One subsystem of iECO111_1330 (pascalaldo/bigg_models_data), a genome-scale metabolic model of an organism or community that the file does not name: 12 reactions and 39 genes.
The model file names no subsystems; reactions are grouped by the subsystem or pathway that their identifiers have in BiGG, VMH, KEGG or MetaCyc, so a group may be only a fragment of its pathway.

1. acetate kinase, EC 2.7.2.1, 2.7.2.15
   Acetate + ATP <-> Acetyl phosphate + ADP  (cytosol)
   Genes: ECO111_3939 or ECO111_3044 or ECO111_2357

2. phosphotransacetylase, EC 2.3.1.8
   Acetyl-CoA + Phosphate <-> Acetyl phosphate + CoA  (cytosol)
   Genes: ECO111_3045 or ECO111_3178

3. acetyl-CoA synthetase, EC 6.2.1.1
   Acetate + ATP + CoA -> Acetyl-CoA + AMP + Diphosphate  (cytosol)
   Genes: ECO111_4945

4. acetaldehyde dehydrogenase (acetylating), EC 1.2.1.10
   Acetaldehyde + CoA + NAD+ <-> Acetyl-CoA + H+ + NADH  (cytosol)
   Genes: ECO111_0387 or ECO111_1568

5. pyruvate synthase
   CoA + 2 flavodoxin semi oxidized + Pyruvate <-> Acetyl-CoA + CO2 + 2 Flavodoxin reduced + H+  (cytosol)
   Genes: (ECO111_0704 and ECO111_1770) or (ECO111_3633 and ECO111_1770)

6. alcohol dehydrogenase (ethanol), EC 1.1.1.1, 1.1.1.71
   Ethanol + NAD+ <-> Acetaldehyde + H+ + NADH  (cytosol)
   Genes: ECO111_1868 or ECO111_1568 or ECO111_0392

7. D-lactate dehydrogenase, EC 1.1.1.28
   D-Lactate + NAD+ <-> H+ + NADH + Pyruvate  (cytosol)
   Genes: ECO111_2851 or ECO111_1773

8. pyruvate formate lyase, EC 2.3.1.54
   CoA + Pyruvate -> Acetyl-CoA + Formate  (cytosol)
   Genes: (ECO111_0970 and ECO111_0971) or (ECO111_0970 and ECO111_3938) or (ECO111_4776 and ECO111_4777) or ((ECO111_0970 and ECO111_0971) and ECO111_3305)

9. Formate-hydrogen lyase
   Formate + H+ -> CO2 + H2  (cytosol)
   Genes: (ECO111_4955 and (ECO111_3204 and ECO111_3205 and ECO111_3206 and ECO111_3207 and ECO111_3208 and ECO111_3209 and ECO111_3210 and ECO111_3211 and hyfI and ECO111_3214)) or (ECO111_4955 and (ECO111_3439 and ECO111_3440 and ECO111_3210 and ECO111_3442 and ECO111_3443 and ECO111_3444)) Closed in the default model.

10. Pyruvate flavodoxin oxidoreductase, EC 1.2.7.-, 1.2.7.1
   CoA + flavodoxin-oxidized + H+ + Pyruvate -> Acetyl-CoA + CO2 + flavodoxin-reduced  (cytosol)
   Genes: (ECO111_0704 and ECO111_1770) or (ECO111_3633 and ECO111_1770)

11. (S)-Malate:(acceptor) oxidoreductase, EC 1.1.5.4
   FAD + L-Malate -> FADH2 + Oxaloacetate  (cytosol)
   Genes: ECO111_2947

12. oxaloacetate decarboxylase, EC 1.1.1.38, 1.1.1.40, 4.1.1.3
   H+ + Oxaloacetate -> CO2 + Pyruvate  (cytosol)
   Genes: ECO111_2358

Subsystem: Pyruvate metabolism